Pentose and glucuronate interconversions in an organism or community that the file does not name
Subsystem of 2025-01-08_Scott_draft-model-from-KBase-MSP-gapfilled (C-CoMP-STC/GEM-mit1002), a genome-scale metabolic model of an organism or community that the file does not name. It holds 8 reactions and 6 genes.
The model file names no subsystems; reactions are grouped by the subsystem or pathway that their identifiers have in BiGG, VMH, KEGG or MetaCyc, so a group may be only a fragment of its pathway.

1. 5-Dehydro-4-deoxy-D-glucuronate ketol-isomerase, EC 5.3.1.17
   5-Dehydro-4-deoxy-D-glucuronate ⇌ 2,5-Diketo-3-deoxy-D-gluconate  (cytosol)
   Genes: 2341_gene

2. 2-Dehydro-3-deoxy-D-gluconate:NAD+ 5-oxidoreductase, EC 1.1.1.125, 1.1.1.127
   NAD + 2-keto-3-deoxygluconate ⇌ NADH + H+ + 2,5-Diketo-3-deoxy-D-gluconate  (cytosol)
   Genes: 2340_gene

3. UTP:alpha-D-glucose-1-phosphate uridylyltransferase, EC 2.7.7.9
   UTP + Glucose-1-phosphate → PPi + UDP-glucose  (cytosol)
   Genes: 956_gene

4. D-Galacturonate aldose-ketose-isomerase, EC 5.3.1.12
   D-Galacturonate ⇌ D-Tagaturonate  (cytosol)
   Genes: 2347_gene

5. D-Galacturonate aldose-ketose-isomerase, EC 5.3.1.12
   galacturonate ⇌ D-Tagaturonate  (cytosol)
   Genes: 2347_gene

6. D-altronate hydro-lyase (2-dehydro-3-deoxy-D-gluconate-forming), EC 4.2.1.7
   D-Altronate → H2O + 2-keto-3-deoxygluconate  (cytosol)
   Genes: 2346_gene

7. D-Mannonate:NAD+ 5-oxidoreductase, EC 1.1.1.57
   NAD + D-Mannonate ⇌ NADH + H+ + D-Fructuronate  (cytosol)
   Genes: 2348_gene

8. D-glucuronate aldose-ketose-isomerase, EC 5.3.1.12
   Glucuronate ⇌ D-Fructuronate  (cytosol)
   Genes: 2347_gene

Genes: 2341_gene, 956_gene, 2340_gene, 2347_gene, 2346_gene, 2348_gene